Pathway: Metabolic pathways - Virgibacillus necropolis (part 4 of 7)
KEGG pathway vne01100
Organism: Virgibacillus necropolis (Prokaryotes > Bacteria > Bacilli > Virgibacillus)
The steps and any description are KEGG's general ones. This genome's genes are matched to them by orthology.

[C5 isoprenoid biosynthesis, mevalonate pathway (module M00095, partly present)]
2) Acetoacetyl-CoA + Acetyl-CoA <=> (S)-3-Hydroxy-3-methylglutaryl-CoA. (S)-3-Hydroxy-3-methylglutaryl-CoA + CoA <=> Acetyl-CoA + H2O + Acetoacetyl-CoA (R01978, EC 2.3.3.10). Catalysed by hydroxymethylglutaryl-CoA synthase: CFK40_15140.
3) (S)-3-Hydroxy-3-methylglutaryl-CoA <=> (R)-Mevalonate. Reaction R02082. No gene is listed for this step.
4) (R)-Mevalonate <=> (R)-5-Phosphomevalonate. ATP + (R)-Mevalonate <=> ADP + (R)-5-Phosphomevalonate (R02245, EC 2.7.1.36). Catalysed by mevalonate kinase: mvk (CFK40_00655).
5) (R)-5-Phosphomevalonate <=> (R)-5-Diphosphomevalonate. ATP + (R)-5-Phosphomevalonate <=> ADP + (R)-5-Diphosphomevalonate (R03245, EC 2.7.4.2). Catalysed by phosphomevalonate kinase: CFK40_00645.
6) (R)-5-Diphosphomevalonate <=> Isopentenyl diphosphate. ATP + (R)-5-Diphosphomevalonate <=> ADP + Orthophosphate + Isopentenyl diphosphate + CO2 (R01121, EC 4.1.1.33). Catalysed by diphosphomevalonate decarboxylase: mvaD (CFK40_00650).
7) Isopentenyl diphosphate <=> Dimethylallyl diphosphate (R01123, EC 5.3.3.2). Catalysed by isopentenyl-diphosphate Delta-isomerase: fni (CFK40_20385).

[NAD biosynthesis, tryptophan => quinolinate => NAD (module M00912, partly present)]
1) L-Tryptophan <=> L-Formylkynurenine. L-Tryptophan + Oxygen <=> L-Formylkynurenine (R00678, EC 1.13.11.11). Catalysed by tryptophan 2,3-dioxygenase: kynA (CFK40_18840).
2) L-Formylkynurenine <=> L-Kynurenine. L-Formylkynurenine + H2O <=> Formate + L-Kynurenine (R01959, EC 3.5.1.9). Catalysed by arylformamidase: kynB (CFK40_18835).
3) L-Kynurenine <=> 3-Hydroxy-L-kynurenine. Reaction R01960. No gene is listed for this step.
4) 3-Hydroxy-L-kynurenine <=> 3-Hydroxyanthranilate. 3-Hydroxy-L-kynurenine + H2O <=> 3-Hydroxyanthranilate + L-Alanine (R02668, EC 3.7.1.3). Catalysed by kynureninase: kynU (CFK40_18830).
5) 3-Hydroxyanthranilate <=> 2-Amino-3-carboxymuconate semialdehyde. Reaction R02665. No gene is listed for this step.
6) 2-Amino-3-carboxymuconate semialdehyde <=> Quinolinate. Quinolinate + H2O <=> 2-Amino-3-carboxymuconate semialdehyde (R04293). Non-enzymatic.
7) Quinolinate <=> Nicotinate D-ribonucleotide. Reaction R03348 (CFK40_06065), as in step 3 of module M00115.
8) Nicotinate D-ribonucleotide <=> Deamino-NAD+. Reaction R03005 (nadD, CFK40_09130), as in step 4 of module M00115.
9) Deamino-NAD+ <=> NAD+. Reaction R00189 (nadE), as in step 5 of module M00115.

[Semi-phosphorylative Entner-Doudoroff pathway, gluconate => glycerate-3P (module M00308, partly present)]
1) D-Gluconic acid <=> 2-Dehydro-3-deoxy-D-gluconate. Reaction R01538. No gene is listed for this step.
2) 2-Dehydro-3-deoxy-D-gluconate <=> 2-Dehydro-3-deoxy-6-phospho-D-gluconate. ATP + 2-Dehydro-3-deoxy-D-gluconate <=> ADP + 2-Dehydro-3-deoxy-6-phospho-D-gluconate (R01541, EC 2.7.1.45). Catalysed by 2-dehydro-3-deoxygluconokinase: CFK40_05175, CFK40_14450, CFK40_17670.
3) 2-Dehydro-3-deoxy-6-phospho-D-gluconate <=> D-Glyceraldehyde 3-phosphate + Pyruvate (R05605, EC 4.1.2.14). Catalysed by 2-dehydro-3-deoxyphosphogluconate aldolase / (4S)-4-hydroxy-2-oxoglutarate aldolase: CFK40_05150, CFK40_14445, CFK40_17680.
4) D-Glyceraldehyde 3-phosphate <=> 3-Phospho-D-glyceroyl phosphate. Reaction R01061 (gap, CFK40_08385), as in step 6 of module M00001. Alternatively: Reaction R01063 (CFK40_08385), as in step 6 of module M00001.
5) 3-Phospho-D-glyceroyl phosphate <=> 3-Phospho-D-glycerate. Reaction R01512 (pgk), as in step 7 of module M00001.

[Cysteine biosynthesis, methionine => cysteine (module M00609, partly present)]
1) L-Methionine <=> S-Adenosyl-L-methionine. Orthophosphate + Diphosphate + S-Adenosyl-L-methionine <=> ATP + L-Methionine + H2O (R00177, EC 2.5.1.6). Catalysed by S-adenosylmethionine synthetase: CFK40_07815.
2) S-Adenosyl-L-methionine <=> S-Adenosyl-L-homocysteine. Reaction R10404. No gene is listed for this step.
3) S-Adenosyl-L-homocysteine <=> S-Ribosyl-L-homocysteine. S-Adenosyl-L-homocysteine + H2O <=> S-Ribosyl-L-homocysteine + Adenine (R00194, EC 3.2.2.9). Catalysed by adenosylhomocysteine nucleosidase: mtnN (CFK40_09060), CFK40_16040.
4) S-Ribosyl-L-homocysteine <=> L-Homocysteine. S-Ribosyl-L-homocysteine <=> (S)-4,5-Dihydroxypentane-2,3-dione + L-Homocysteine (R01291, EC 4.4.1.21). Catalysed by S-ribosylhomocysteine lyase: CFK40_17145.
5) L-Homocysteine <=> L-Cystathionine. O-Acetyl-L-serine + L-Homocysteine <=> L-Cystathionine + Acetate (R10305, EC 2.5.1.134). Catalysed by cystathionine beta-synthase (O-acetyl-L-serine): CFK40_17140.
6) L-Cystathionine <=> L-Cysteine. L-Cystathionine + H2O <=> L-Cysteine + Ammonia + 2-Oxobutanoate (R01001, EC 4.4.1.1). Catalysed by cystathionine gamma-lyase / homocysteine desulfhydrase: CFK40_17135.

[Pyrimidine deoxyribonucleotide biosynthesis, UDP => dTTP (module M00938, partly present)]
1) UDP <=> dUDP. Reaction R02018 (CFK40_09675, CFK40_09680, CFK40_20150, CFK40_20145), as in step 7 of module M00053.
2) dUDP <=> dUTP. Reaction R02331 (CFK40_11060), as in step 8 of module M00053.
3) dUTP <=> dUMP. Reaction R02100. No gene is listed for this step.
4) dUMP <=> dTMP. dUMP + 5,10-Methylenetetrahydrofolate <=> Dihydrofolate + dTMP (R02101, EC 2.1.1.45). Catalysed by thymidylate synthase: CFK40_11310.
5) dTMP <=> dTDP. ATP + dTMP <=> ADP + dTDP (R02094, EC 2.7.4.9). Catalysed by dTMP kinase: CFK40_01460.
6) dTDP <=> dTTP. ATP + dTDP <=> ADP + dTTP (R02093, EC 2.7.4.6). Catalysed by nucleoside-diphosphate kinase: CFK40_11060.

[Glucuronate degradation, glucuronate => pyruvate + glyceraldehyde-3P (module M00061, partly present)]
1) D-Glucuronate <=> D-Fructuronate (R01482, EC 5.3.1.12). Catalysed by glucuronate isomerase: CFK40_17695.
2) D-Fructuronate <=> D-Mannonate. Reaction R02454. No gene is listed for this step.
3) D-Mannonate <=> 2-Dehydro-3-deoxy-D-gluconate. D-Mannonate <=> 2-Dehydro-3-deoxy-D-gluconate + H2O (R05606, EC 4.2.1.8). Catalysed by mannonate dehydratase: CFK40_15170, uxuA (CFK40_17690).
4) 2-Dehydro-3-deoxy-D-gluconate <=> 2-Dehydro-3-deoxy-6-phospho-D-gluconate. Reaction R01541 (CFK40_05175, CFK40_14450, CFK40_17670), as in step 2 of module M00308.
5) 2-Dehydro-3-deoxy-6-phospho-D-gluconate <=> Pyruvate + D-Glyceraldehyde 3-phosphate. Reaction R05605 (CFK40_05150, CFK40_14445, CFK40_17680), as in step 3 of module M00308.

[Adenine ribonucleotide degradation, AMP => Urate (module M00958, partly present)]
1) AMP <=> IMP. Reaction R00181. No gene is listed for this step.
2) IMP <=> Inosine. IMP + H2O <=> Inosine + Orthophosphate (R01126, EC 3.1.3.5). Catalysed by 5'-nucleotidase: CFK40_07455.
3) From the substrate of step 1: AMP <=> Adenosine. AMP + H2O <=> Adenosine + Orthophosphate (R00183, EC 3.1.3.5). Catalysed by 5'-nucleotidase: CFK40_07455.
4) Adenosine <=> Inosine. Adenosine + H2O <=> Inosine + Ammonia (R01560, EC 3.5.4.4). Catalysed by purine-nucleoside/S-methyl-5'-thioadenosine phosphorylase / adenosine deaminase: CFK40_12885.
5) Inosine <=> Hypoxanthine. Inosine + Orthophosphate <=> Hypoxanthine + alpha-D-Ribose 1-phosphate (R01863, EC 2.4.2.1). Catalysed by purine-nucleoside phosphorylase: CFK40_10775; purine-nucleoside phosphorylase: deoD (CFK40_07605); purine-nucleoside/S-methyl-5'-thioadenosine phosphorylase / adenosine deaminase: CFK40_12885.
6) Hypoxanthine <=> Xanthine. Reaction R01768 or R01769. No gene is listed for this step.
7) Xanthine <=> Urate. Reaction R02103 or R02107. No gene is listed for this step.

[GABA (gamma-Aminobutyrate) shunt (module M00027, partly present)]
1) L-Glutamate <=> 4-Aminobutanoate. Reaction R00261. No gene is listed for this step.
2) 4-Aminobutanoate <=> Succinate semialdehyde. 4-Aminobutanoate + 2-Oxoglutarate <=> Succinate semialdehyde + L-Glutamate (R01648, EC 2.6.1.19). Catalysed by 4-aminobutyrate aminotransferase / (S)-3-amino-2-methylpropionate transaminase / 5-aminovalerate transaminase: CFK40_14990.
3) Succinate semialdehyde <=> Succinate. Succinate semialdehyde + NAD+ + H2O <=> Succinate + NADH + H+ (R00713, EC 1.2.1.16). Catalysed by succinate-semialdehyde dehydrogenase / glutarate-semialdehyde dehydrogenase: gabD (CFK40_10210), gabD (CFK40_14125), gabD (CFK40_14915), gabD (CFK40_14985), gabD (CFK40_18205), gabD (CFK40_18790). Alternatively: Succinate semialdehyde + NADP+ + H2O <=> Succinate + NADPH + H+ (R00714, EC 1.2.1.16, 1.2.1.79). Catalysed by succinate-semialdehyde dehydrogenase / glutarate-semialdehyde dehydrogenase: gabD.

[Isoleucine biosynthesis, pyruvate => 2-oxobutanoate (module M00535, partly present)]
1) Pyruvate <=> (R)-2-Methylmalate. Reaction R07399. No gene is listed for this step.
2) (R)-2-Methylmalate <=> 2-Methylmaleate. (R)-2-Methylmalate <=> 2-Methylmaleate + H2O (R03896, EC 4.2.1.35). Catalysed by 3-isopropylmalate/(R)-2-methylmalate dehydratase large subunit: leuC; 3-isopropylmalate/(R)-2-methylmalate dehydratase small subunit: leuD.
3) 2-Methylmaleate <=> D-erythro-3-Methylmalate. 2-Methylmaleate + H2O <=> D-erythro-3-Methylmalate (R03898, EC 4.2.1.35). Catalysed by 3-isopropylmalate/(R)-2-methylmalate dehydratase large subunit: leuC; 3-isopropylmalate/(R)-2-methylmalate dehydratase small subunit: leuD.
4) D-erythro-3-Methylmalate <=> 2-Oxobutanoate. 2-Oxobutanoate + CO2 + NADH + H+ <=> D-erythro-3-Methylmalate + NAD+ (R00994, EC 1.1.1.85). Catalysed by 3-isopropylmalate dehydrogenase: leuB.

[Betaine degradation, bacteria, betaine => pyruvate (module M00975, partly present)]
1) Betaine <=> N,N-Dimethylglycine. Reaction R13016. No gene is listed for this step.
2) N,N-Dimethylglycine <=> Sarcosine. Reaction R01564 or R01565 or R13028. No gene is listed for this step.
3) Sarcosine <=> Glycine. Sarcosine + H2O + Oxygen <=> Glycine + Formaldehyde + Hydrogen peroxide (R00610, EC 1.5.3.1). Catalysed by sarcosine oxidase: CFK40_12485, CFK40_15725, CFK40_15730.
4) Glycine <=> L-Serine. Reaction R00945 (CFK40_03120), as in step 1 of module M00140.
5) L-Serine <=> Pyruvate. L-Serine <=> Pyruvate + Ammonia (R00220, EC 4.3.1.17, 4.3.1.19). Catalysed by L-serine dehydratase: sdaAA (CFK40_12550), sdaAB (CFK40_12555); threonine dehydratase: ilvA (CFK40_13850).

[Thiamine biosynthesis, archaea, AIR (+ NAD+) => TMP/TPP (module M00896, partly present)]
1) Glycine + NAD+ <=> ADP-5-ethyl-4-methylthiazole-2-carboxylate. Reaction R12026. No gene is listed for this step.
2) ADP-5-ethyl-4-methylthiazole-2-carboxylate <=> 2-(2-Carboxy-4-methylthiazol-5-yl)ethyl phosphate. Reaction R10711. No gene is listed for this step.
3) New starting compound: Aminoimidazole ribotide <=> 4-Amino-2-methyl-5-(phosphooxymethyl)pyrimidine. Reaction R03472. No gene is listed for this step.
4) 4-Amino-2-methyl-5-(phosphooxymethyl)pyrimidine <=> 4-Amino-5-hydroxymethyl-2-methylpyrimidine diphosphate. Reaction R04509 (thiD), as in step 3 of module M00899.
5) 4-Amino-5-hydroxymethyl-2-methylpyrimidine diphosphate + 2-(2-Carboxy-4-methylthiazol-5-yl)ethyl phosphate <=> Thiamin monophosphate. 4-Amino-5-hydroxymethyl-2-methylpyrimidine diphosphate + 2-(2-Carboxy-4-methylthiazol-5-yl)ethyl phosphate <=> Thiamin monophosphate + Diphosphate + CO2 (R10712, EC 2.5.1.3). Catalysed by thiamine-phosphate pyrophosphorylase: CFK40_00200.
6) Thiamin monophosphate <=> Thiamin diphosphate. ATP + Thiamin monophosphate <=> ADP + Thiamin diphosphate (R00617, EC 2.7.4.16). Catalysed by thiamine-monophosphate kinase: thiL (CFK40_19675).

[UDP-ManNAc3NAcA biosynthesis, UDP-GlcNAc => UDP-ManNAc3NAcA (module M01035, partly present)]
1) UDP-N-acetyl-alpha-D-glucosamine <=> UDP-N-acetyl-2-amino-2-deoxy-D-glucuronate. UDP-N-acetyl-alpha-D-glucosamine + 2 NAD+ + H2O <=> UDP-N-acetyl-2-amino-2-deoxy-D-glucuronate + 2 NADH + 2 H+ (R00421, EC 1.1.1.136). Catalysed by UDP-N-acetyl-D-glucosamine/UDP-N-acetyl-D-galactosamine dehydrogenase: CFK40_03995.
2) UDP-N-acetyl-2-amino-2-deoxy-D-glucuronate <=> UDP-2-acetamido-2-deoxy-alpha-D-ribo-hex-3-uluronate. UDP-N-acetyl-2-amino-2-deoxy-D-glucuronate + NAD+ <=> UDP-2-acetamido-2-deoxy-alpha-D-ribo-hex-3-uluronate + NADH + H+ (R10140, EC 1.1.1.335). Catalysed by UDP-N-acetyl-2-amino-2-deoxyglucuronate dehydrogenase: CFK40_17645.
3) UDP-2-acetamido-2-deoxy-alpha-D-ribo-hex-3-uluronate <=> UDP-2-acetamido-3-amino-2,3-dideoxy-alpha-D-glucuronate. Reaction R10141. No gene is listed for this step.
4) UDP-2-acetamido-3-amino-2,3-dideoxy-alpha-D-glucuronate <=> UDP-2,3-diacetamido-2,3-dideoxy-alpha-D-glucuronate. Reaction R10100. No gene is listed for this step.
5) UDP-2,3-diacetamido-2,3-dideoxy-alpha-D-glucuronate <=> UDP-2,3-diacetamido-2,3-dideoxy-alpha-D-mannuronate (R09600, EC 5.1.3.23). Catalysed by UDP-GlcNAc3NAcA epimerase: CFK40_05105.

[Serine biosynthesis, glycerate-3P => serine (module M00020, partly present)]
1) 3-Phospho-D-glycerate <=> 3-Phosphonooxypyruvate. 3-Phospho-D-glycerate + NAD+ <=> 3-Phosphonooxypyruvate + NADH + H+ (R01513, EC 1.1.1.95). Catalysed by D-3-phosphoglycerate dehydrogenase / 2-oxoglutarate reductase: CFK40_13920, CFK40_15215.
2) 3-Phosphonooxypyruvate <=> O-Phospho-L-serine. Reaction R04173. No gene is listed for this step.
3) O-Phospho-L-serine <=> L-Serine. O-Phospho-L-serine + H2O <=> L-Serine + Orthophosphate (R00582, EC 3.1.3.3). Catalysed by phosphoserine phosphatase: CFK40_13925.

[Glycogen degradation, glycogen => glucose-6P (module M00855, partly present)]
1) Starch <=> D-Glucose 1-phosphate. Starch + Orthophosphate <=> Amylose + D-Glucose 1-phosphate (R02111, EC 2.4.1.1). Catalysed by glycogen phosphorylase: CFK40_17725; pullulanase: pulA (CFK40_17750).
2) D-Glucose 1-phosphate <=> D-Glucose 6-phosphate (R08639, EC 5.4.2.2). Catalysed by phosphoglucomutase: CFK40_02775.

[Guanine ribonucleotide degradation, GMP => Urate (module M00959, partly present)]
1) GMP <=> Guanosine. GMP + H2O <=> Guanosine + Orthophosphate (R01227, EC 3.1.3.5). Catalysed by 5'-nucleotidase: CFK40_07455.
2) Guanosine <=> Guanine. Guanosine + Orthophosphate <=> Guanine + alpha-D-Ribose 1-phosphate (R02147, EC 2.4.2.1). Catalysed by purine-nucleoside phosphorylase: CFK40_10775; purine-nucleoside phosphorylase: deoD; purine-nucleoside/S-methyl-5'-thioadenosine phosphorylase / adenosine deaminase: CFK40_12885.
3) Guanine <=> Xanthine. Reaction R01676. No gene is listed for this step.
4) Xanthine <=> Urate. Reaction R02103 or R02107. No gene is listed for this step.

[Further reactions]
Propanoyl-CoA <=> (S)-Methylmalonyl-CoA. ATP + Propanoyl-CoA + HCO3- <=> ADP + Orthophosphate + (S)-Methylmalonyl-CoA (R01859, EC 6.4.1.3). Catalysed by propionyl-CoA carboxylase beta subunit: CFK40_10050.
(R)-Methylmalonyl-CoA <=> Succinyl-CoA (R00833, EC 5.4.99.2). Catalysed by methylmalonyl-CoA mutase, N-terminal domain: CFK40_10040; methylmalonyl-CoA mutase, C-terminal domain: mce (CFK40_10045).
trans,trans-Farnesyl diphosphate <=> Presqualene diphosphate. 2 trans,trans-Farnesyl diphosphate <=> Diphosphate + Presqualene diphosphate (R00702, EC 2.5.1.21). Catalysed by farnesyl-diphosphate farnesyltransferase: CFK40_00110.
Presqualene diphosphate <=> Squalene. Presqualene diphosphate + NADPH + H+ <=> Diphosphate + Squalene + NADP+ (R02872, EC 2.5.1.21). Catalysed by farnesyl-diphosphate farnesyltransferase: CFK40_00110.
Catechol <=> 2-Hydroxymuconate semialdehyde. Catechol + Oxygen <=> 2-Hydroxymuconate semialdehyde (R00816, EC 1.13.11.2). Catalysed by catechol 2,3-dioxygenase: CFK40_16020, CFK40_20390.
2-Hydroxy-2,4-pentadienoate <=> 4-Hydroxy-2-oxopentanoate. 2-Hydroxy-2,4-pentadienoate + H2O <=> 4-Hydroxy-2-oxopentanoate (R02601, EC 4.2.1.80). Catalysed by 2-keto-4-pentenoate hydratase: CFK40_13845.
Acetaldehyde <=> Acetyl-CoA. Acetaldehyde + CoA + NAD+ <=> Acetyl-CoA + NADH + H+ (R00228, EC 1.2.1.10). Catalysed by acetaldehyde dehydrogenase (acetylating): CFK40_04630.
4-Methylcatechol <=> 2-Hydroxy-5-methyl-cis,cis-muconic semialdehyde. 4-Methylcatechol + Oxygen <=> 2-Hydroxy-5-methyl-cis,cis-muconic semialdehyde (R05295, EC 1.13.11.2). Catalysed by catechol 2,3-dioxygenase: CFK40_16020, CFK40_20390.
3-Oxo-OPC8-CoA <=> OPC6-CoA. OPC6-CoA + Acetyl-CoA <=> CoA + 3-Oxo-OPC8-CoA (R07891, EC 2.3.1.16). Catalysed by acetyl-CoA acyltransferase: CFK40_07275, CFK40_15005.
3-Oxo-OPC6-CoA <=> OPC4-CoA. OPC4-CoA + Acetyl-CoA <=> CoA + 3-Oxo-OPC6-CoA (R07895, EC 2.3.1.16). Catalysed by acetyl-CoA acyltransferase: CFK40_07275, CFK40_15005.
3-Oxo-OPC4-CoA <=> (+)-7-Isojasmonic acid CoA. (+)-7-Isojasmonic acid CoA + Acetyl-CoA <=> CoA + 3-Oxo-OPC4-CoA (R07899, EC 2.3.1.16). Catalysed by acetyl-CoA acyltransferase: CFK40_07275, CFK40_15005.
Pyruvate <=> Oxaloacetate. ATP + Pyruvate + HCO3- <=> ADP + Orthophosphate + Oxaloacetate (R00344, EC 6.4.1.1). Catalysed by pyruvate carboxylase: pyc (CFK40_13125).
(R)-3-Hydroxybutanoyl-CoA <=> Crotonoyl-CoA. (R)-3-Hydroxybutanoyl-CoA <=> Crotonoyl-CoA + H2O (R03027, EC 4.2.1.55). Catalysed by 3-hydroxybutyryl-CoA dehydratase: CFK40_08355, CFK40_15835.
2-Oxoglutarate <=> L-Glutamate. L-Glutamate + NADP+ + H2O <=> 2-Oxoglutarate + Ammonia + NADPH + H+ (R00248, EC 1.4.1.13, 1.4.1.3, 1.4.1.4). Catalysed by glutamate dehydrogenase (NAD(P)+): CFK40_13480; glutamate dehydrogenase (NADP+): CFK40_12415; glutamate synthase (NADPH) large chain: CFK40_14255; glutamate synthase (NADPH) small chain: CFK40_14250.
D-Erythrose 4-phosphate + Glycerone phosphate <=> Sedoheptulose 1,7-bisphosphate. Sedoheptulose 1,7-bisphosphate <=> Glycerone phosphate + D-Erythrose 4-phosphate (R01829, EC 4.1.2.13). Catalysed by fructose-bisphosphate aldolase, class I: CFK40_12685; fructose-bisphosphate aldolase, class II: fba.
5'-Methylthioadenosine <=> 5-Methylthio-D-ribose. 5'-Methylthioadenosine + H2O <=> Adenine + 5-Methylthio-D-ribose (R01401, EC 3.2.2.9). Catalysed by adenosylhomocysteine nucleosidase: mtnN, CFK40_16040.
5'-Methylthioadenosine <=> S-Methyl-5-thio-D-ribose 1-phosphate. 5'-Methylthioadenosine + Orthophosphate <=> Adenine + S-Methyl-5-thio-D-ribose 1-phosphate (R01402, EC 2.4.2.28). Catalysed by purine-nucleoside/S-methyl-5'-thioadenosine phosphorylase / adenosine deaminase: CFK40_12885.
S-Methyl-5-thio-D-ribose 1-phosphate <=> S-Methyl-5-thio-D-ribulose 1-phosphate (R04420, EC 5.3.1.23). Catalysed by methylthioribose-1-phosphate isomerase: CFK40_15670.
5-Aminopentanoate <=> 5-Oxopentanoate. 5-Aminopentanoate + 2-Oxoglutarate <=> 5-Oxopentanoate + L-Glutamate (R02274, EC 2.6.1.48). Catalysed by 4-aminobutyrate aminotransferase / (S)-3-amino-2-methylpropionate transaminase / 5-aminovalerate transaminase: CFK40_14990.
5-Oxopentanoate <=> Glutarate. 5-Oxopentanoate + NAD+ + H2O <=> Glutarate + NADH + H+ (R02401, EC 1.2.1.20). Catalysed by succinate-semialdehyde dehydrogenase / glutarate-semialdehyde dehydrogenase: gabD.
(S)-2-Hydroxyglutarate <=> 2-Oxoglutarate. (S)-2-Hydroxyglutarate + Quinone <=> 2-Oxoglutarate + Hydroquinone (R12217, EC 1.1.5.13). Catalysed by (S)-2-hydroxyglutarate dehydrogenase: CFK40_03505.
(S)-2,3,4,5-Tetrahydropyridine-2-carboxylate <=> L-2-Aminoadipate 6-semialdehyde. (S)-2,3,4,5-Tetrahydropyridine-2-carboxylate + H2O <=> L-2-Aminoadipate 6-semialdehyde (R02317, EC 1.4.1.18). Catalysed by lysine 6-dehydrogenase: CFK40_18805.
Hydroxypyruvate <=> D-Glycerate. D-Glycerate + NAD+ <=> Hydroxypyruvate + NADH + H+ (R01388, EC 1.1.1.81). Catalysed by glyoxylate/hydroxypyruvate/2-ketogluconate reductase: CFK40_02310.
D-Glycerate <=> 2-Phospho-D-glycerate. D-Glycerate + ATP <=> 2-Phospho-D-glycerate + ADP (R08572, EC 2.7.1.165). Catalysed by glycerate 2-kinase: CFK40_04450, CFK40_17510, CFK40_18695.
2-Phosphoglycolate <=> Glycolate. 2-Phosphoglycolate + H2O <=> Glycolate + Orthophosphate (R01334, EC 3.1.3.18). Catalysed by phosphoglycolate phosphatase: CFK40_10420.
Glycolate + Oxygen <=> Glyoxylate + Hydrogen peroxide (R00475, EC 1.1.3.15). Catalysed by glycolate dehydrogenase FAD-linked subunit: CFK40_05345; glycolate dehydrogenase FAD-binding subunit: CFK40_05335; glycolate dehydrogenase iron-sulfur subunit: CFK40_05340.
Hydroxypyruvate <=> D-Glycerate. D-Glycerate + NADP+ <=> Hydroxypyruvate + NADPH + H+ (R01392, EC 1.1.1.79, 1.1.1.81). Catalysed by glyoxylate/hydroxypyruvate/2-ketogluconate reductase: CFK40_02310.
Uridine <=> alpha-D-Ribose 1-phosphate. Uridine + Orthophosphate <=> Uracil + alpha-D-Ribose 1-phosphate (R01876, EC 2.4.2.2, 2.4.2.3). Catalysed by pyrimidine-nucleoside phosphorylase: deoA (CFK40_10780); uridine phosphorylase: CFK40_15680.
D-Ribose 1,5-bisphosphate <=> D-Ribulose 1,5-bisphosphate (R10555, EC 5.3.1.29). Catalysed by ribose 1,5-bisphosphate isomerase: CFK40_04125.
D-Ribulose 1-phosphate <=> Glycerone phosphate. D-Ribulose 1-phosphate <=> Glycerone phosphate + Glycolaldehyde (R12696, EC 4.1.2.17). Catalysed by L-fuculose-phosphate aldolase: CFK40_15655.
Adenylyl-[sulfur-carrier protein] <=> Thiocarboxy-[sulfur-carrier protein]. [Enzyme]-S-sulfanylcysteine + Adenylyl-[sulfur-carrier protein] + Reduced acceptor <=> AMP + Thiocarboxy-[sulfur-carrier protein] + [Enzyme]-cysteine + Acceptor (R07461, EC 2.8.1.4). Catalysed by tRNA uracil 4-sulfurtransferase: CFK40_08115.
2-Methoxy-6-all-trans-polyprenyl-1,4-benzoquinol <=> 5-Methoxy-2-methyl-3-(all-trans-polyprenyl)benzene-1,4-diol. S-Adenosyl-L-methionine + 2-Methoxy-6-all-trans-polyprenyl-1,4-benzoquinol <=> S-Adenosyl-L-homocysteine + 5-Methoxy-2-methyl-3-(all-trans-polyprenyl)benzene-1,4-diol (R09737, EC 2.1.1.201). Catalysed by demethylmenaquinone methyltransferase / 2-methoxy-6-polyprenyl-1,4-benzoquinol methylase: CFK40_11050.
2,3,4,5-Tetrahydrodipicolinate <=> N-Acetyl-L-2-amino-6-oxopimelate. 2,3,4,5-Tetrahydrodipicolinate + Acetyl-CoA + H2O <=> N-Acetyl-L-2-amino-6-oxopimelate + CoA (R04364, EC 2.3.1.89). Catalysed by tetrahydrodipicolinate N-acetyltransferase: dapD (CFK40_14100).
beta-D-Glucuronoside <=> D-Glucuronate. H2O + beta-D-Glucuronoside <=> D-Glucuronate + Alcohol (R01478, EC 3.2.1.31). Catalysed by beta-glucuronidase: CFK40_17565.
Xylitol <=> D-Xylulose. Xylitol + NAD+ <=> D-Xylulose + NADH + H+ (R01896, EC 1.1.1.14). Catalysed by L-iditol 2-dehydrogenase: CFK40_04780, CFK40_05865, CFK40_05875.
D-Xylulose <=> D-Xylulose 5-phosphate. ATP + D-Xylulose <=> ADP + D-Xylulose 5-phosphate (R01639, EC 2.7.1.17). Catalysed by xylulokinase: xylB (CFK40_04310).
N-Succinyl-LL-2,6-diaminoheptanedioate <=> LL-2,6-Diaminoheptanedioate. N-Succinyl-LL-2,6-diaminoheptanedioate + H2O <=> Succinate + LL-2,6-Diaminoheptanedioate (R02734, EC 3.5.1.18). Catalysed by succinyl-diaminopimelate desuccinylase: CFK40_04075, CFK40_05280.
trans-Cinnamate <=> cis-3-(3-Carboxyethenyl)-3,5-cyclohexadiene-1,2-diol. trans-Cinnamate + Oxygen + NADH + H+ <=> cis-3-(3-Carboxyethenyl)-3,5-cyclohexadiene-1,2-diol + NAD+ (R06783, EC 1.14.12.19). Catalysed by 3-phenylpropionate/trans-cinnamate dioxygenase ferredoxin reductase component: CFK40_07380.
(GlcA)2 (GlcNAc)1 (S)1 <=> (GlcA)1 (GlcNAc)1 (S)1. G13040 + H2O <=> G09660 + D-Glucuronate (R07818, EC 3.2.1.31). Catalysed by beta-glucuronidase: CFK40_17565.
Phenylacetic acid <=> Phenylacetyl-CoA. ATP + Phenylacetic acid + CoA <=> AMP + Diphosphate + Phenylacetyl-CoA (R02539, EC 6.2.1.30). Catalysed by phenylacetate-CoA ligase: CFK40_04325.
2-(1,2-Epoxy-1,2-dihydrophenyl)acetyl-CoA <=> 2-Oxepin-2(3H)-ylideneacetyl-CoA (R09837, EC 5.3.3.18). Catalysed by 2-(1,2-epoxy-1,2-dihydrophenyl)acetyl-CoA isomerase: CFK40_14315, CFK40_17045, CFK40_18280.
3-Oxo-5,6-dehydrosuberyl-CoA <=> 5-Carboxy-2-pentenoyl-CoA. 3-Oxo-5,6-dehydrosuberyl-CoA + CoA <=> 5-Carboxy-2-pentenoyl-CoA + Acetyl-CoA (R09839, EC 2.3.1.223). Catalysed by 2-(1,2-epoxy-1,2-dihydrophenyl)acetyl-CoA isomerase: CFK40_14315, CFK40_17045, CFK40_18280.
(3S)-3-Hydroxyadipyl-CoA <=> 3-Oxoadipyl-CoA. (3S)-3-Hydroxyadipyl-CoA + NAD+ <=> 3-Oxoadipyl-CoA + NADH + H+ (R06941, EC 1.1.1.157). Catalysed by 3-hydroxybutyryl-CoA dehydrogenase: CFK40_02975, CFK40_18295.
3-Oxoadipyl-CoA <=> Succinyl-CoA. Succinyl-CoA + Acetyl-CoA <=> CoA + 3-Oxoadipyl-CoA (R00829, EC 2.3.1.16). Catalysed by acetyl-CoA acyltransferase: CFK40_07275, CFK40_15005.
D-Fructose 6-phosphate <=> D-Mannose 6-phosphate. D-Mannose 6-phosphate <=> D-Fructose 6-phosphate (R00772, EC 5.3.1.8). Catalysed by mannose-6-phosphate isomerase: manA (CFK40_04455).
4-(Cytidine 5'-diphospho)-2-C-methyl-D-erythritol <=> 2-Phospho-4-(cytidine 5'-diphospho)-2-C-methyl-D-erythritol. 4-(Cytidine 5'-diphospho)-2-C-methyl-D-erythritol + ATP <=> 2-Phospho-4-(cytidine 5'-diphospho)-2-C-methyl-D-erythritol + ADP (R05634, EC 2.7.1.148). Catalysed by 4-diphosphocytidyl-2-C-methyl-D-erythritol kinase: CFK40_01370.
Oxaloacetate <=> L-Aspartate. L-Aspartate + 2-Oxoglutarate <=> Oxaloacetate + L-Glutamate (R00355, EC 2.6.1.1). Catalysed by aspartate aminotransferase: CFK40_11185.
Anthraniloyl-CoA <=> 2-Methylquinolin-4-ol. Anthraniloyl-CoA + 2 Malonyl-CoA <=> 2-Methylquinolin-4-ol + 3 CO2 + 3 CoA (R12049, EC 2.3.1.-). Catalysed by acyl carrier protein: acpP (CFK40_12520).
Indoleglycerol phosphate <=> Indole. Indoleglycerol phosphate <=> Indole + D-Glyceraldehyde 3-phosphate (R02340, EC 4.2.1.20). Catalysed by tryptophan synthase alpha chain: CFK40_20565; tryptophan synthase beta chain: trpB.
Acetate <=> Acetyl-CoA. ATP + Acetate + CoA <=> AMP + Diphosphate + Acetyl-CoA (R00235, EC 6.2.1.1). Catalysed by acetyl-CoA synthetase: CFK40_01530, CFK40_18670.
5,10-Methylenetetrahydrofolate <=> 5-Methyltetrahydrofolate. 5-Methyltetrahydrofolate + NAD+ <=> 5,10-Methylenetetrahydrofolate + NADH + H+ (R07168, EC 1.5.1.54). Catalysed by methionine synthase / methylenetetrahydrofolate reductase (NADH): CFK40_18125.
D-Galactonate <=> 2-Dehydro-3-deoxy-D-galactonate. D-Galactonate <=> 2-Dehydro-3-deoxy-D-galactonate + H2O (R03033, EC 4.2.1.6). Catalysed by galactonate dehydratase: CFK40_14440.
D-Glyceraldehyde 3-phosphate <=> 3-Phospho-D-glycerate. D-Glyceraldehyde 3-phosphate + NADP+ + H2O <=> 3-Phospho-D-glycerate + NADPH + H+ (R01058, EC 1.2.1.9). Catalysed by glyceraldehyde-3-phosphate dehydrogenase (NADP+): CFK40_18150.
Thiamin monophosphate <=> Thiamine. Thiamin monophosphate + H2O <=> Thiamine + Orthophosphate (R02135, EC 3.1.3.1, 3.1.3.100). Catalysed by alkaline phosphatase: CFK40_19120; ribosome biogenesis GTPase / thiamine phosphate phosphatase: rsgA (CFK40_12730), rsgA (CFK40_20415).
Thiamine <=> Thiamin diphosphate. ATP + Thiamine <=> AMP + Thiamin diphosphate (R00619, EC 2.7.6.2). Catalysed by thiamine pyrophosphokinase: CFK40_12720.
UDP-N-acetyl-alpha-D-glucosamine <=> UDP-2-acetamido-4-dehydro-2,6-dideoxyglucose. UDP-N-acetyl-alpha-D-glucosamine <=> UDP-2-acetamido-4-dehydro-2,6-dideoxyglucose + H2O (R10266, EC 4.2.1.135). Catalysed by UDP-N-acetylglucosamine 4,6-dehydratase: CFK40_03985, CFK40_13735.
2-trans,6-trans-Farnesal <=> Farnesoic acid. 2-trans,6-trans-Farnesal + NAD+ + H2O <=> Farnesoic acid + NADH + H+ (R08146, EC 1.2.1.3). Catalysed by aldehyde dehydrogenase (NAD+): CFK40_05825, CFK40_10160, CFK40_14560, CFK40_14960, CFK40_15225, CFK40_17260.
Dethiobiotin <=> Biotin. Dethiobiotin + Sulfur donor + 2 S-Adenosyl-L-methionine + 2 e- + 2 H+ <=> Biotin + 2 L-Methionine + 2 5'-Deoxyadenosine (R01078, EC 2.8.1.6). Catalysed by biotin synthase: CFK40_20450.
(S)-Allantoin <=> Allantoate. (S)-Allantoin + H2O <=> Allantoate (R02425, EC 3.5.2.5). Catalysed by allantoinase: allB (CFK40_14800), CFK40_15775, CFK40_17810, allB (CFK40_17815).
L-Threonine <=> 2-Oxobutanoate. L-Threonine <=> 2-Oxobutanoate + Ammonia (R00996, EC 4.3.1.19). Catalysed by threonine dehydratase: ilvA.
(Gal)1 (GlcNAc)2 (S)1 <=> (Gal)1 (GlcNAc)1 (S)1. G13074 + H2O <=> G01391 + N-Acetyl-D-glucosamine (R07809, EC 3.2.1.52). Catalysed by hexosaminidase: CFK40_03735.
(Gal)1 (GlcNAc)2 (S)2 <=> (Gal)1 (GlcNAc)1 (S)1. G13073 + H2O <=> G01391 + N-Acetyl-D-glucosamine 6-sulfate (R07810, EC 3.2.1.52). Catalysed by hexosaminidase: CFK40_03735.
7,8-Dihydroneopterin 3'-triphosphate <=> 6-Pyruvoyltetrahydropterin. 7,8-Dihydroneopterin 3'-triphosphate <=> 6-Pyruvoyltetrahydropterin + Triphosphate (R04286, EC 4.2.3.12). Catalysed by 6-pyruvoyltetrahydropterin/6-carboxytetrahydropterin synthase: CFK40_05535.
Ammonia <=> L-Glutamine. ATP + L-Glutamate + Ammonia <=> ADP + Orthophosphate + L-Glutamine (R00253, EC 6.3.1.2). Catalysed by glutamine synthetase: glnA (CFK40_11850).
(2R)-3-Sulfolactate <=> 3-Sulfopyruvate. (2R)-3-Sulfolactate + NAD+ <=> 3-Sulfopyruvate + NADH + H+ (R07136, EC 1.1.1.37). Catalysed by malate dehydrogenase: mdh.
L-Arginine <=> L-Ornithine + Urea. L-Arginine + H2O <=> L-Ornithine + Urea (R00551, EC 3.5.3.1). Catalysed by arginase: rocF (CFK40_00640).
L-Tyrosine <=> 3-(4-Hydroxyphenyl)pyruvate. L-Tyrosine + 2-Oxoglutarate <=> 3-(4-Hydroxyphenyl)pyruvate + L-Glutamate (R00734, EC 2.6.1.1, 2.6.1.9). Catalysed by aspartate aminotransferase: CFK40_11185; histidinol-phosphate aminotransferase: CFK40_14065, CFK40_20355.
Propanoyl-CoA <=> Propenoyl-CoA. Electron-transferring flavoprotein + Propanoyl-CoA <=> Reduced electron-transferring flavoprotein + Propenoyl-CoA (R04432, EC 1.3.8.1). Catalysed by butyryl-CoA dehydrogenase: CFK40_02985.
3-Oxopropanoate <=> Acetyl-CoA. 3-Oxopropanoate + CoA + NAD+ <=> Acetyl-CoA + CO2 + NADH + H+ (R00705, EC 1.2.1.18, 1.2.1.27). Catalysed by malonate-semialdehyde dehydrogenase (acetylating) / methylmalonate-semialdehyde dehydrogenase: mmsA (CFK40_04550), mmsA (CFK40_05265), mmsA (CFK40_19540).
3-Oxopropanoate <=> Acetyl-CoA. 3-Oxopropanoate + CoA + NADP+ <=> Acetyl-CoA + CO2 + NADPH + H+ (R00706, EC 1.2.1.18). Catalysed by malonate-semialdehyde dehydrogenase (acetylating) / methylmalonate-semialdehyde dehydrogenase: mmsA.
O-Phospho-L-homoserine <=> L-Threonine. O-Phospho-L-homoserine + H2O <=> L-Threonine + Orthophosphate (R01466, EC 4.2.3.1). Catalysed by threonine synthase: CFK40_13895.
(GalNAc)2 (GlcA)1 (S)1 <=> DWA-2. G13043 + H2O <=> DWA-2 + N-Acetylgalactosamine (R07824, EC 3.2.1.35). Catalysed by hyaluronoglucosaminidase: CFK40_05195.
D-Galacturonate <=> D-Tagaturonate (R01983, EC 5.3.1.12). Catalysed by glucuronate isomerase: CFK40_17695.
Acetoacetate <=> (R)-3-Hydroxybutanoate. (R)-3-Hydroxybutanoate + NAD+ <=> Acetoacetate + NADH + H+ (R01361, EC 1.1.1.30). Catalysed by 3-hydroxybutyrate dehydrogenase: CFK40_14475.
3-Aminopropanal <=> beta-Alanine. 3-Aminopropanal + NAD+ + H2O <=> beta-Alanine + NADH + H+ (R00904, EC 1.2.1.3). Catalysed by aldehyde dehydrogenase (NAD+): CFK40_05825, CFK40_10160, CFK40_14560, CFK40_14960, CFK40_15225, CFK40_17260.
Decaprenol phosphate + UDP-N-acetyl-D-glucosamine <=> GlcNAc-pyrophosphoryldecaprenol. UDP-N-acetyl-D-glucosamine + Decaprenol phosphate <=> UMP + GlcNAc-pyrophosphoryldecaprenol (R12075, EC 2.7.8.35). Catalysed by UDP-GlcNAc:undecaprenyl-phosphate/decaprenyl-phosphate GlcNAc-1-phosphate transferase: CFK40_03360, CFK40_03380, CFK40_03475.
1D-myo-Inositol 3-phosphate <=> myo-Inositol. 1D-myo-Inositol 3-phosphate + H2O <=> myo-Inositol + Orthophosphate (R01187, EC 3.1.3.25). Catalysed by myo-inositol-1(or 4)-monophosphatase: CFK40_13165.
1-Acyl-sn-glycerol 3-phosphate <=> Phosphatidate. Phosphatidate + CoA <=> 1-Acyl-sn-glycerol 3-phosphate + Acyl-CoA (R02241, EC 2.3.1.51). Catalysed by 1-acyl-sn-glycerol-3-phosphate acyltransferase: CFK40_18765.
[Lipoyl-carrier protein E2]-N6-octanoyl-L-lysine <=> Enzyme N6-(dihydrolipoyl)lysine. [Lipoyl-carrier protein E2]-N6-octanoyl-L-lysine + [Fe-S] cluster scaffold protein carrying a [4Fe-4S]2+ cluster + 2 S-Adenosyl-L-methionine + 2 Reduced [2Fe-2S] ferredoxin + 8 H+ <=> Enzyme N6-(dihydrolipoyl)lysine + [Fe-S] cluster scaffold protein + 2 Hydrogen sulfide + 4 Fe2+ + 2 L-Methionine + 2 5'-Deoxyadenosine + 2 Oxidized [2Fe-2S] ferredoxin (R12423, EC 2.8.1.8). Catalysed by lipoyl synthase: lipA.
2,5-Dioxopentanoate <=> 2-Oxoglutarate. 2,5-Dioxopentanoate + NADP+ + H2O <=> 2-Oxoglutarate + NADPH + H+ (R00264, EC 1.2.1.3). Catalysed by aldehyde dehydrogenase (NAD+): CFK40_05825, CFK40_10160, CFK40_14560, CFK40_14960, CFK40_15225, CFK40_17260.
Ectoine <=> N(alpha)-Acetyl-L-2,4-diaminobutyrate. Ectoine + H2O <=> N(alpha)-Acetyl-L-2,4-diaminobutyrate (R09800, EC 3.5.4.44). Catalysed by ectoine hydrolase: CFK40_15750.
UDP-N-acetyl-D-galactosamine <=> UDP-N-acetyl-D-galactosaminuronic acid. UDP-N-acetyl-D-galactosamine + 2 NAD+ + H2O <=> UDP-N-acetyl-D-galactosaminuronic acid + 2 NADH + 2 H+ (R06894, EC 1.1.1.-). Catalysed by UDP-N-acetyl-D-glucosamine/UDP-N-acetyl-D-galactosamine dehydrogenase: CFK40_03995.
dTDP-4-oxo-6-deoxy-D-glucose <=> dTDP-4-amino-4,6-dideoxy-D-galactose. dTDP-4-amino-4,6-dideoxy-D-galactose + 2-Oxoglutarate <=> dTDP-4-oxo-6-deoxy-D-glucose + L-Glutamate (R04438, EC 2.6.1.59). Catalysed by dTDP-4-amino-4,6-dideoxygalactose transaminase: CFK40_06080.
Chorismate <=> Prephenate (R01715, EC 5.4.99.5). Catalysed by 3-deoxy-7-phosphoheptulonate synthase / chorismate mutase: CFK40_14070.
Prephenate <=> Phenylpyruvate. Prephenate <=> Phenylpyruvate + H2O + CO2 (R01373, EC 4.2.1.51). Catalysed by prephenate dehydratase: CFK40_13785.
Phenylpyruvate <=> L-Phenylalanine. L-Phenylalanine + 2-Oxoglutarate <=> Phenylpyruvate + L-Glutamate (R00694, EC 2.6.1.1, 2.6.1.9). Catalysed by aspartate aminotransferase: CFK40_11185; histidinol-phosphate aminotransferase: CFK40_14065, CFK40_20355.
Prephenate <=> 3-(4-Hydroxyphenyl)pyruvate. Prephenate + NAD+ <=> 3-(4-Hydroxyphenyl)pyruvate + CO2 + NADH + H+ (R01728, EC 1.3.1.12). Catalysed by prephenate dehydrogenase: CFK40_14060.
